A KEGG organism pathway
Organism: Porphyrobacter sp. HT-58-2 (Prokaryotes > Bacteria > Alphaproteobacteria > Porphyrobacter) (part 2 of 7)
Projected from a reference pathway through KEGG orthologs, so not all of it need apply to this organism.

Reaction sequence 10:
Step 5: Indoleglycerol phosphate <=> L-Tryptophan. L-Serine + Indoleglycerol phosphate <=> L-Tryptophan + D-Glyceraldehyde 3-phosphate + H2O (R02722, EC 4.2.1.20). Catalysed by tryptophan synthase alpha chain: CHX26_12225; tryptophan synthase beta chain: trpB (CHX26_12220).

Reaction sequence 11:
Step 1: Acetyl-CoA + Oxaloacetate <=> Citrate. Reaction R00351 (CHX26_05175, CHX26_11325), as in step 1 of reaction sequence 3.
Step 2: Citrate <=> cis-Aconitate. Reaction R01325 (acnA), as in step 2 of reaction sequence 3.
Step 3: cis-Aconitate <=> Isocitrate. Reaction R01900 (acnA), as in step 2 of reaction sequence 3.
Step 4: Isocitrate <=> Glyoxylate. Isocitrate <=> Succinate + Glyoxylate (R00479, EC 4.1.3.1). Catalysed by isocitrate/methylisocitrate lyase: CHX26_10285.
Step 5: Acetyl-CoA + Glyoxylate <=> (S)-Malate. (S)-Malate + CoA <=> Acetyl-CoA + H2O + Glyoxylate (R00472, EC 2.3.3.9). Catalysed by malate synthase: CHX26_13530.
Step 6: (S)-Malate <=> Oxaloacetate. Reaction R00342 (mdh), as in step 10 of reaction sequence 3.

Reaction sequence 12:
Step 1: L-Aspartate <=> 4-Phospho-L-aspartate. Reaction R00480 (CHX26_00430), as in step 1 of reaction sequence 6.
Step 2: 4-Phospho-L-aspartate <=> L-Aspartate 4-semialdehyde. Reaction R02291 (CHX26_12050), as in step 2 of reaction sequence 6.
Step 3: L-Aspartate 4-semialdehyde <=> L-Homoserine. L-Homoserine + NAD+ <=> L-Aspartate 4-semialdehyde + NADH + H+ (R01773, EC 1.1.1.3). Catalysed by homoserine dehydrogenase: CHX26_00835. Alternatively: L-Homoserine + NADP+ <=> L-Aspartate 4-semialdehyde + NADPH + H+ (R01775, EC 1.1.1.3). Catalysed by homoserine dehydrogenase: CHX26_00835.
Step 4: L-Homoserine <=> O-Phospho-L-homoserine. ATP + L-Homoserine <=> ADP + O-Phospho-L-homoserine (R01771, EC 2.7.1.39). Catalysed by homoserine kinase type II: thrB (CHX26_06795).
Step 5: O-Phospho-L-homoserine <=> L-Threonine. O-Phospho-L-homoserine + H2O <=> L-Threonine + Orthophosphate (R01466, EC 4.2.3.1). Catalysed by threonine synthase: CHX26_07890.

Reaction sequence 13:
Step 1: UDP <=> dUDP. Reaction R02018 (CHX26_03565, CHX26_03575), as in step 7 of reaction sequence 7.
Step 2: dUDP <=> dUTP. Reaction R02331 (CHX26_13480), as in step 8 of reaction sequence 7.
Step 3: dUTP <=> dUMP. dUTP + H2O <=> dUMP + Diphosphate (R02100, EC 3.6.1.23). Catalysed by dUTP diphosphatase: CHX26_15485.
Step 4: dUMP <=> dTMP. dUMP + 5,10-Methylenetetrahydrofolate <=> Dihydrofolate + dTMP (R02101, EC 2.1.1.45). Catalysed by thymidylate synthase: thyA (CHX26_10160).
Step 5: dTMP <=> dTDP. ATP + dTMP <=> ADP + dTDP (R02094, EC 2.7.4.9). Catalysed by dTMP kinase: tmk (CHX26_11065).
Step 6: dTDP <=> dTTP. ATP + dTDP <=> ADP + dTTP (R02093, EC 2.7.4.6). Catalysed by nucleoside-diphosphate kinase: CHX26_13480.

Reaction sequence 14:
Step 1: L-Glutamate <=> N-Acetyl-L-glutamate. Acetyl-CoA + L-Glutamate <=> CoA + N-Acetyl-L-glutamate (R00259, EC 2.3.1.1). Catalysed by glutamate N-acetyltransferase / amino-acid N-acetyltransferase: CHX26_10075.
Step 2: N-Acetyl-L-glutamate <=> N-Acetyl-L-glutamate 5-phosphate. ATP + N-Acetyl-L-glutamate <=> ADP + N-Acetyl-L-glutamate 5-phosphate (R02649, EC 2.7.2.8). Catalysed by acetylglutamate kinase: argB (CHX26_03600).
Step 3: N-Acetyl-L-glutamate 5-phosphate <=> N-Acetyl-L-glutamate 5-semialdehyde. N-Acetyl-L-glutamate 5-semialdehyde + Orthophosphate + NADP+ <=> N-Acetyl-L-glutamate 5-phosphate + NADPH + H+ (R03443, EC 1.2.1.38). Catalysed by N-acetyl-gamma-glutamyl-phosphate reductase: argC (CHX26_06920).
Step 4: N-Acetyl-L-glutamate 5-semialdehyde <=> N-Acetylornithine. N-Acetylornithine + 2-Oxoglutarate <=> N-Acetyl-L-glutamate 5-semialdehyde + L-Glutamate (R02283, EC 2.6.1.11). Catalysed by acetylornithine/N-succinyldiaminopimelate aminotransferase: CHX26_01495.
Step 5: N-Acetylornithine <=> L-Ornithine. N-Acetylornithine + L-Glutamate <=> L-Ornithine + N-Acetyl-L-glutamate (R02282, EC 2.3.1.35). Catalysed by glutamate N-acetyltransferase / amino-acid N-acetyltransferase: CHX26_10075.

Reaction sequence 15:
Step 1: IMP <=> Xanthosine 5'-phosphate. IMP + NAD+ + H2O <=> Xanthosine 5'-phosphate + NADH + H+ (R01130, EC 1.1.1.205). Catalysed by IMP dehydrogenase: CHX26_11760.
Step 2: Xanthosine 5'-phosphate <=> GMP. ATP + Xanthosine 5'-phosphate + Ammonia <=> AMP + Diphosphate + GMP (R01230, EC 6.3.5.2). Catalysed by GMP synthase (glutamine-hydrolysing): CHX26_03485. Alternatively: ATP + Xanthosine 5'-phosphate + L-Glutamine + H2O <=> AMP + Diphosphate + GMP + L-Glutamate (R01231, EC 6.3.5.2). Catalysed by GMP synthase (glutamine-hydrolysing): CHX26_03485.
Step 3: GMP <=> GDP. ATP + GMP <=> ADP + GDP (R00332, EC 2.7.4.8). Catalysed by guanylate kinase: CHX26_05750.
Step 4: GDP <=> GTP. ATP + GDP <=> ADP + GTP (R00330, EC 2.7.4.6). Catalysed by nucleoside-diphosphate kinase: CHX26_13480.

Reaction sequence 16:
Step 1: UMP <=> UDP. ATP + UMP <=> ADP + UDP (R00158, EC 2.7.4.22). Catalysed by uridylate kinase: CHX26_08480.
Step 2: UDP <=> UTP. ATP + UDP <=> ADP + UTP (R00156, EC 2.7.4.6). Catalysed by nucleoside-diphosphate kinase: CHX26_13480.
Step 3: UTP <=> CTP. ATP + UTP + Ammonia <=> ADP + Orthophosphate + CTP (R00571, EC 6.3.4.2). Catalysed by CTP synthase: CHX26_11255. Alternatively: ATP + UTP + L-Glutamine + H2O <=> ADP + Orthophosphate + CTP + L-Glutamate (R00573, EC 6.3.4.2). Catalysed by CTP synthase: CHX26_11255.
Step 4: CTP <=> CDP. ATP + CDP <=> ADP + CTP (R00570, EC 2.7.4.6). Catalysed by nucleoside-diphosphate kinase: CHX26_13480.

Reaction sequence 17:
Step 1: L-Aspartate <=> Iminoaspartate. L-Aspartate + Oxygen <=> Iminoaspartate + Hydrogen peroxide (R00481, EC 1.4.3.16). Catalysed by L-aspartate oxidase: CHX26_03525.
Step 2: Iminoaspartate <=> Quinolinate. Quinolinate + 2 H2O + Orthophosphate <=> Iminoaspartate + Glycerone phosphate (R04292, EC 2.5.1.72). Catalysed by quinolinate synthase: CHX26_15195.
Step 3: Quinolinate <=> Nicotinate D-ribonucleotide. Nicotinate D-ribonucleotide + Diphosphate + CO2 <=> Quinolinate + 5-Phospho-alpha-D-ribose 1-diphosphate (R03348, EC 2.4.2.19). Catalysed by nicotinate-nucleotide pyrophosphorylase (carboxylating): nadC (CHX26_06200).
Step 4: Nicotinate D-ribonucleotide <=> Deamino-NAD+. ATP + Nicotinate D-ribonucleotide <=> Diphosphate + Deamino-NAD+ (R03005, EC 2.7.7.1, 2.7.7.18). Catalysed by nicotinate-nucleotide adenylyltransferase: CHX26_02190; HTH-type transcriptional regulator, transcriptional repressor of NAD biosynthesis genes: CHX26_00415.
Step 5: Deamino-NAD+ <=> NAD+. ATP + Deamino-NAD+ + L-Glutamine + H2O <=> AMP + Diphosphate + NAD+ + L-Glutamate (R00257, EC 6.3.5.1). Catalysed by NAD+ synthase (glutamine-hydrolysing): CHX26_12830.

Reaction sequence 18:
Step 1: D-Fructose 6-phosphate + D-Glyceraldehyde 3-phosphate <=> D-Erythrose 4-phosphate + D-Xylulose 5-phosphate (R01067, EC 2.2.1.1). Catalysed by transketolase: tkt (CHX26_10210).
Step 2: D-Erythrose 4-phosphate + D-Fructose 6-phosphate <=> Sedoheptulose 7-phosphate + D-Glyceraldehyde 3-phosphate. Sedoheptulose 7-phosphate + D-Glyceraldehyde 3-phosphate <=> D-Erythrose 4-phosphate + D-Fructose 6-phosphate (R08575, EC 2.2.1.2). Catalysed by transaldolase: fsa (CHX26_13320).
Step 3: Sedoheptulose 7-phosphate + D-Glyceraldehyde 3-phosphate <=> D-Ribose 5-phosphate + D-Xylulose 5-phosphate (R01641, EC 2.2.1.1). Catalysed by transketolase: tkt.
Step 4: D-Xylulose 5-phosphate <=> D-Ribulose 5-phosphate. D-Ribulose 5-phosphate <=> D-Xylulose 5-phosphate (R01529, EC 5.1.3.1). Catalysed by ribulose-phosphate 3-epimerase: CHX26_02810.
Step 5: D-Ribulose 5-phosphate <=> D-Ribose 5-phosphate. D-Ribose 5-phosphate <=> D-Ribulose 5-phosphate (R01056, EC 5.3.1.6). Catalysed by ribose 5-phosphate isomerase B: rpiB (CHX26_10590).

Reaction sequence 19:
Step 1: Pantothenate <=> D-4'-Phosphopantothenate. ATP + Pantothenate <=> ADP + D-4'-Phosphopantothenate (R03018, EC 2.7.1.33). Catalysed by type III pantothenate kinase: CHX26_11370.
Step 2: D-4'-Phosphopantothenate <=> (R)-4'-Phosphopantothenoyl-L-cysteine. CTP + D-4'-Phosphopantothenate + L-Cysteine <=> CMP + Diphosphate + (R)-4'-Phosphopantothenoyl-L-cysteine (R04231, EC 6.3.2.5). Catalysed by phosphopantothenoylcysteine decarboxylase / phosphopantothenate---cysteine ligase: CHX26_15490.
Step 3: (R)-4'-Phosphopantothenoyl-L-cysteine <=> Pantetheine 4'-phosphate. (R)-4'-Phosphopantothenoyl-L-cysteine <=> Pantetheine 4'-phosphate + CO2 (R03269, EC 4.1.1.36). Catalysed by phosphopantothenoylcysteine decarboxylase / phosphopantothenate---cysteine ligase: CHX26_15490.
Step 4: Pantetheine 4'-phosphate <=> Dephospho-CoA. ATP + Pantetheine 4'-phosphate <=> Diphosphate + Dephospho-CoA (R03035, EC 2.7.7.3). Catalysed by pantetheine-phosphate adenylyltransferase: CHX26_10520.
Step 5: Dephospho-CoA <=> CoA. ATP + Dephospho-CoA <=> ADP + CoA (R00130, EC 2.7.1.24). Catalysed by dephospho-CoA kinase: CHX26_02420.

Reaction sequence 20:
Step 1: GTP <=> (8S)-3',8-Cyclo-7,8-dihydroguanosine 5'-triphosphate. GTP + S-Adenosyl-L-methionine + Reduced acceptor <=> (8S)-3',8-Cyclo-7,8-dihydroguanosine 5'-triphosphate + 5'-Deoxyadenosine + L-Methionine + Acceptor (R09394, EC 4.1.99.22). Catalysed by GTP 3',8-cyclase: moaA (CHX26_07910).
Step 2: (8S)-3',8-Cyclo-7,8-dihydroguanosine 5'-triphosphate <=> Precursor Z. (8S)-3',8-Cyclo-7,8-dihydroguanosine 5'-triphosphate + H2O <=> Precursor Z + Diphosphate (R11372, EC 4.6.1.17). Catalysed by cyclic pyranopterin monophosphate synthase: moaC (CHX26_11300).
Step 3: Precursor Z <=> Molybdopterin. Precursor Z + 2 Thiocarboxy-[sulfur-carrier protein] <=> Molybdopterin + 2 Sulfur-carrier protein (R09395, EC 2.8.1.12). Catalysed by molybdopterin synthase catalytic subunit: CHX26_07920.
Step 4: Molybdopterin <=> Adenylated molybdopterin. ATP + Molybdopterin <=> Diphosphate + Adenylated molybdopterin (R09726, EC 2.7.7.75). Catalysed by molybdopterin adenylyltransferase: moaB (CHX26_11670).
Step 5: Adenylated molybdopterin <=> Molybdoenzyme molybdenum cofactor. Adenylated molybdopterin + Molybdate <=> Molybdoenzyme molybdenum cofactor + AMP + H2O (R09735, EC 2.10.1.1). Catalysed by molybdopterin molybdotransferase: CHX26_11305.

Reaction sequence 21:
Step 1: IMP <=> N6-(1,2-Dicarboxyethyl)-AMP. GTP + IMP + L-Aspartate <=> GDP + Orthophosphate + N6-(1,2-Dicarboxyethyl)-AMP (R01135, EC 6.3.4.4). Catalysed by adenylosuccinate synthase: CHX26_07270.
Step 2: N6-(1,2-Dicarboxyethyl)-AMP <=> AMP. N6-(1,2-Dicarboxyethyl)-AMP <=> Fumarate + AMP (R01083, EC 4.3.2.2). Catalysed by adenylosuccinate lyase: CHX26_12190.
Step 3: AMP <=> ADP. ATP + AMP <=> 2 ADP (R00127, EC 2.7.4.3). Catalysed by adenylate kinase: CHX26_12565.
Step 4: ADP <=> ATP. ATP + NDP <=> ADP + Nucleoside triphosphate (R00331, EC 2.7.4.6). Catalysed by nucleoside-diphosphate kinase: CHX26_13480.

Reaction sequence 22:
Step 1: beta-D-Glucose 6-phosphate <=> D-Glucono-1,5-lactone 6-phosphate. beta-D-Glucose 6-phosphate + NADP+ <=> D-Glucono-1,5-lactone 6-phosphate + NADPH + H+ (R02736, EC 1.1.1.363, 1.1.1.49). Catalysed by glucose-6-phosphate 1-dehydrogenase: zwf (CHX26_06570).
Step 2: D-Glucono-1,5-lactone 6-phosphate <=> 6-Phospho-D-gluconate. D-Glucono-1,5-lactone 6-phosphate + H2O <=> 6-Phospho-D-gluconate (R02035, EC 3.1.1.31). Catalysed by 6-phosphogluconolactonase: CHX26_05540.
Step 3: 6-Phospho-D-gluconate <=> 2-Dehydro-3-deoxy-6-phospho-D-gluconate. 6-Phospho-D-gluconate <=> 2-Dehydro-3-deoxy-6-phospho-D-gluconate + H2O (R02036, EC 4.2.1.12). Catalysed by phosphogluconate dehydratase: CHX26_06565.
Step 4: 2-Dehydro-3-deoxy-6-phospho-D-gluconate <=> D-Glyceraldehyde 3-phosphate + Pyruvate (R05605, EC 4.1.2.14). Catalysed by 2-dehydro-3-deoxyphosphogluconate aldolase / (4S)-4-hydroxy-2-oxoglutarate aldolase: CHX26_06560.

Reaction sequence 23:
Step 1: Glycine + Lipoylprotein <=> [Protein]-S8-aminomethyldihydrolipoyllysine + CO2 (R03425, EC 1.4.4.2). Catalysed by glycine cleavage system P protein (glycine dehydrogenase) subunit 1: CHX26_05145; glycine cleavage system P protein (glycine dehydrogenase) subunit 2: CHX26_05150.
Step 2: [Protein]-S8-aminomethyldihydrolipoyllysine + Tetrahydrofolate <=> Dihydrolipoylprotein + 5,10-Methylenetetrahydrofolate + Ammonia (R04125, EC 2.1.2.10). Catalysed by glycine cleavage system T protein (aminomethyltransferase): CHX26_05135.
Step 3: Dihydrolipoylprotein <=> Lipoylprotein. Dihydrolipoylprotein + NAD+ <=> Lipoylprotein + NADH + H+ (R03815, EC 1.8.1.4). Catalysed by dihydrolipoyl dehydrogenase: lpdA.
Step 4: From the substrate of step 2: Glycine + Tetrahydrofolate <=> Ammonia + 5,10-Methylenetetrahydrofolate. Glycine + Tetrahydrofolate + NAD+ <=> 5,10-Methylenetetrahydrofolate + Ammonia + CO2 + NADH + H+ (R01221, EC 1.4.1.27). Catalysed by glycine cleavage system P protein (glycine dehydrogenase) subunit 1: CHX26_05145; glycine cleavage system P protein (glycine dehydrogenase) subunit 2: CHX26_05150; dihydrolipoyl dehydrogenase: lpdA; glycine cleavage system T protein (aminomethyltransferase): CHX26_05135; glycine cleavage system H protein: gcvH (CHX26_05140).

Reaction sequence 24:
Step 1: 3-Methyl-2-oxobutanoic acid + Acetyl-CoA <=> alpha-Isopropylmalate. alpha-Isopropylmalate + CoA <=> Acetyl-CoA + 3-Methyl-2-oxobutanoic acid + H2O (R01213, EC 2.3.3.13). Catalysed by 2-isopropylmalate synthase: leuA (CHX26_10435).
Step 2: alpha-Isopropylmalate => (2R,3S)-3-Isopropylmalate. alpha-Isopropylmalate <=> 2-Isopropylmaleate + H2O (R03968, EC 4.2.1.33). Catalysed by 3-isopropylmalate/(R)-2-methylmalate dehydratase large subunit: CHX26_05945, leuC (CHX26_14245); 3-isopropylmalate/(R)-2-methylmalate dehydratase small subunit: leuD (CHX26_05940), leuD (CHX26_14255). Then: (2R,3S)-3-Isopropylmalate <=> 2-Isopropylmaleate + H2O (R04001, EC 4.2.1.33). Catalysed by 3-isopropylmalate/(R)-2-methylmalate dehydratase large subunit: CHX26_05945, leuC; 3-isopropylmalate/(R)-2-methylmalate dehydratase small subunit: leuD.
Step 3: (2R,3S)-3-Isopropylmalate <=> 4-Methyl-2-oxopentanoate. (2R,3S)-3-Isopropylmalate + NAD+ <=> (2S)-2-Isopropyl-3-oxosuccinate + NADH + H+ (R04426, EC 1.1.1.85). Catalysed by 3-isopropylmalate dehydrogenase: leuB (CHX26_12755). Then: 4-Methyl-2-oxopentanoate + CO2 <=> (2S)-2-Isopropyl-3-oxosuccinate (R01652). Non-enzymatic.

Reaction sequence 25 (genes listed for only part of it):
Step 1: Acetyl-CoA <=> Malonyl-CoA. ATP + Acetyl-CoA + HCO3- <=> ADP + Orthophosphate + Malonyl-CoA (R00742, EC 6.4.1.2). Catalysed by acetyl-CoA carboxylase, biotin carboxylase subunit: accC (CHX26_08155); acetyl-CoA carboxylase carboxyl transferase subunit alpha: CHX26_09975; acetyl-CoA carboxylase carboxyl transferase subunit beta: CHX26_12230; acetyl-CoA carboxylase biotin carboxyl carrier protein: accB (CHX26_08160).
Step 2: Malonyl-CoA <=> Malonyl-[acyl-carrier protein]. Malonyl-CoA + Acyl-carrier protein <=> CoA + Malonyl-[acyl-carrier protein] (R01626, EC 2.3.1.39). Catalysed by [acyl-carrier-protein] S-malonyltransferase: CHX26_11950.
Step 3: From the substrate of step 1: Acetyl-CoA <=> Acetyl-[acyl-carrier protein]. Reaction R01624. No gene is listed for this step.
Step 4: Acetyl-[acyl-carrier protein] + Malonyl-[acyl-carrier protein] <=> Acetoacetyl-[acp]. Reaction R04355 (fabF), as in step 1 of reaction sequence 1.
  Alternative to steps 3-4: Acetyl-CoA + Malonyl-[acyl-carrier protein] <=> Acetoacetyl-[acp]. Acetyl-CoA + Malonyl-[acyl-carrier protein] <=> Acetoacetyl-[acp] + CoA + CO2 (R10707, EC 2.3.1.180). Catalysed by 3-oxoacyl-[acyl-carrier-protein] synthase III: CHX26_13225.

Reaction sequence 26 (genes listed for only part of it):
Step 1: D-Glucose 1-phosphate <=> UDP-glucose. UTP + D-Glucose 1-phosphate <=> Diphosphate + UDP-glucose (R00289, EC 2.7.7.9). Catalysed by UTP--glucose-1-phosphate uridylyltransferase: CHX26_02585.
Step 2: UDP-glucose <=> Amylose. Reaction R00292. No gene is listed for this step.
Step 3: From the substrate of step 1: D-Glucose 1-phosphate <=> ADP-glucose. ATP + D-Glucose 1-phosphate <=> Diphosphate + ADP-glucose (R00948, EC 2.7.7.27). Catalysed by glucose-1-phosphate adenylyltransferase: glgC (CHX26_06425).
Step 4: ADP-glucose <=> Amylose. ADP-glucose + Amylose <=> ADP + Amylose (R02421, EC 2.4.1.21). Catalysed by starch synthase: CHX26_06420.
Step 5: Amylose <=> Starch (R02110, EC 2.4.1.18). Catalysed by 1,4-alpha-glucan branching enzyme: CHX26_06430.

Reaction sequence 27:
Step 1: Octanoyl-[acp] <=> [Lipoyl-carrier protein E2]-N6-octanoyl-L-lysine. Octanoyl-[acp] + Lipoyl-carrier protein E2 <=> [Lipoyl-carrier protein E2]-N6-octanoyl-L-lysine + Acyl-carrier protein (R12427, EC 2.3.1.181). Catalysed by lipoyl(octanoyl) transferase: CHX26_15215.
Step 2: [Lipoyl-carrier protein E2]-N6-octanoyl-L-lysine <=> Enzyme N6-(dihydrolipoyl)lysine. [Lipoyl-carrier protein E2]-N6-octanoyl-L-lysine + [Fe-S] cluster scaffold protein carrying a [4Fe-4S]2+ cluster + 2 S-Adenosyl-L-methionine + 2 Reduced [2Fe-2S] ferredoxin + 8 H+ <=> Enzyme N6-(dihydrolipoyl)lysine + [Fe-S] cluster scaffold protein + 2 Hydrogen sulfide + 4 Fe2+ + 2 L-Methionine + 2 5'-Deoxyadenosine + 2 Oxidized [2Fe-2S] ferredoxin (R12423, EC 2.8.1.8). Catalysed by lipoyl synthase: lipA (CHX26_11155).
Step 3: From the substrate of step 1: Octanoyl-[acp] <=> [Glycine cleavage system H]-N6-octanoyl-L-lysine. Octanoyl-[acp] + Glycine cleavage system H <=> [Glycine cleavage system H]-N6-octanoyl-L-lysine + Acyl-carrier protein (R12428, EC 2.3.1.181). Catalysed by lipoyl(octanoyl) transferase: CHX26_15215.
Step 4: [Glycine cleavage system H]-N6-octanoyl-L-lysine <=> Dihydrolipoylprotein. [Glycine cleavage system H]-N6-octanoyl-L-lysine + [Fe-S] cluster scaffold protein carrying a [4Fe-4S]2+ cluster + 2 S-Adenosyl-L-methionine + 2 Reduced [2Fe-2S] ferredoxin + 8 H+ <=> Dihydrolipoylprotein + [Fe-S] cluster scaffold protein + 2 Hydrogen sulfide + 4 Fe2+ + 2 L-Methionine + 2 5'-Deoxyadenosine + 2 Oxidized [2Fe-2S] ferredoxin (R12424, EC 2.8.1.8). Catalysed by lipoyl synthase: lipA.

Reaction sequence 28:
Step 1: UDP-N-acetyl-alpha-D-glucosamine <=> UDP-2-acetamido-2,6-dideoxy-beta-L-arabino-hexos-4-ulose. UDP-N-acetyl-alpha-D-glucosamine <=> UDP-2-acetamido-2,6-dideoxy-beta-L-arabino-hexos-4-ulose + H2O (R09697, EC 4.2.1.115). Catalysed by UDP-N-acetylglucosamine 4,6-dehydratase: CHX26_09055.
Step 2: UDP-2-acetamido-2,6-dideoxy-beta-L-arabino-hexos-4-ulose <=> UDP-2-acetamido-2,6-dideoxy-beta-L-lyxo-4-hexulose (R12553, EC 1.1.1.367). Catalysed by UDP-2-acetamido-2,6-beta-L-arabino-hexul-4-ose reductase: CHX26_09060.
Step 3: UDP-2-acetamido-2,6-dideoxy-beta-L-lyxo-4-hexulose <=> UDP-2-acetamido-2,6-dideoxy-beta-L-talose. UDP-2-acetamido-2,6-dideoxy-beta-L-lyxo-4-hexulose + NADPH + H+ <=> UDP-2-acetamido-2,6-dideoxy-beta-L-talose + NADP+ (R12552, EC 1.1.1.367). Catalysed by UDP-2-acetamido-2,6-beta-L-arabino-hexul-4-ose reductase: CHX26_09060.
Step 4: UDP-2-acetamido-2,6-dideoxy-beta-L-talose <=> UDP-N-acetyl-beta-L-fucosamine (R10676, EC 5.1.3.28). Catalysed by UDP-N-acetyl-L-fucosamine synthase: CHX26_09065.

Reaction sequence 29:
Step 1: beta-Carotene <=> Echinenone. beta-Carotene + 2 Reduced acceptor + 2 Oxygen <=> Echinenone + 2 Acceptor + 3 H2O (R05345, EC 1.14.99.63). Catalysed by beta-carotene/zeaxanthin 4-ketolase: CHX26_14210.
Step 2: Echinenone <=> Canthaxanthin. Echinenone + 2 Reduced acceptor + 2 Oxygen <=> Canthaxanthin + 2 Acceptor + 3 H2O (R07563, EC 1.14.99.63). Catalysed by beta-carotene/zeaxanthin 4-ketolase: CHX26_14210.
Step 3: Canthaxanthin <=> Phoenicoxanthin. Canthaxanthin + 2 Reduced ferredoxin + H+ + Oxygen <=> Phoenicoxanthin + 2 Oxidized ferredoxin + H2O (R07568, EC 1.14.15.24). Catalysed by beta-carotene 3-hydroxylase: CHX26_14205.
Step 4: Phoenicoxanthin <=> Astaxanthin. Phoenicoxanthin + 2 Reduced ferredoxin + H+ + Oxygen <=> Astaxanthin + 2 Oxidized ferredoxin + H2O (R07572, EC 1.14.15.24). Catalysed by beta-carotene 3-hydroxylase: CHX26_14205.

Reaction sequence 30:
Step 1: Lycopene <=> gamma-Carotene (R05341, EC 5.5.1.19). Catalysed by lycopene beta-cyclase: crtY (CHX26_05585).
Step 2: gamma-Carotene <=> beta-Carotene (R03824, EC 5.5.1.19). Catalysed by lycopene beta-cyclase: crtY.
Step 3: beta-Carotene => beta-Cryptoxanthin. beta-Carotene + 2 Reduced ferredoxin + H+ + Oxygen <=> beta-Cryptoxanthin + 2 Oxidized ferredoxin + H2O (R07558, EC 1.14.15.24). Catalysed by beta-carotene 3-hydroxylase: CHX26_14205.
Step 4: beta-Cryptoxanthin => Zeaxanthin. beta-Cryptoxanthin + 2 Reduced ferredoxin + H+ + Oxygen <=> Zeaxanthin + 2 Oxidized ferredoxin + H2O (R07559, EC 1.14.15.24). Catalysed by beta-carotene 3-hydroxylase: CHX26_14205.

Reaction sequence 31:
Step 1: 3-Phospho-D-glycerate <=> 3-Phosphonooxypyruvate. 3-Phospho-D-glycerate + NAD+ <=> 3-Phosphonooxypyruvate + NADH + H+ (R01513, EC 1.1.1.95). Catalysed by D-3-phosphoglycerate dehydrogenase / 2-oxoglutarate reductase: CHX26_07250.
Step 2: 3-Phosphonooxypyruvate <=> O-Phospho-L-serine. O-Phospho-L-serine + 2-Oxoglutarate <=> 3-Phosphonooxypyruvate + L-Glutamate (R04173, EC 2.6.1.52). Catalysed by phosphoserine aminotransferase: CHX26_07245.
Step 3: O-Phospho-L-serine <=> L-Serine. O-Phospho-L-serine + H2O <=> L-Serine + Orthophosphate (R00582, EC 3.1.3.3). Catalysed by phosphoserine phosphatase: serB (CHX26_10475).

Reaction sequence 32:
Step 1: Chorismate <=> Prephenate (R01715, EC 5.4.99.5). Catalysed by chorismate mutase: CHX26_08315.
Step 2: Prephenate <=> Phenylpyruvate. Prephenate <=> Phenylpyruvate + H2O + CO2 (R01373, EC 4.2.1.51). Catalysed by prephenate dehydratase: CHX26_04630.
Step 3: Phenylpyruvate <=> L-Phenylalanine. L-Phenylalanine + 2-Oxoglutarate <=> Phenylpyruvate + L-Glutamate (R00694, EC 2.6.1.57, 2.6.1.9). Catalysed by histidinol-phosphate aminotransferase: CHX26_04005; aromatic-amino-acid transaminase: CHX26_15435.

Reaction sequence 33:
Step 1: Chorismate <=> Prephenate. Reaction R01715 (CHX26_08315), as in step 1 of reaction sequence 32.
Step 2: Prephenate <=> L-Arogenate. Oxaloacetate + L-Arogenate <=> L-Aspartate + Prephenate (R01731, EC 2.6.1.57). Catalysed by aromatic-amino-acid transaminase: CHX26_15435.
Step 3: L-Arogenate <=> L-Tyrosine. L-Arogenate + NAD+ <=> L-Tyrosine + CO2 + NADH + H+ (R00732, EC 1.3.1.43). Catalysed by cyclohexadieny/prephenate dehydrogenase: CHX26_04000.

Reaction sequence 34:
Step 1: L-Glutamate <=> L-Glutamyl 5-phosphate. ATP + L-Glutamate <=> ADP + L-Glutamyl 5-phosphate (R00239, EC 2.7.2.11). Catalysed by glutamate 5-kinase: CHX26_07120.
Step 2: L-Glutamyl 5-phosphate <=> L-Glutamate 5-semialdehyde. L-Glutamate 5-semialdehyde + Orthophosphate + NADP+ <=> L-Glutamyl 5-phosphate + NADPH + H+ (R03313, EC 1.2.1.41). Catalysed by glutamate-5-semialdehyde dehydrogenase: CHX26_02195.
Step 3: L-Glutamate 5-semialdehyde <=> (S)-1-Pyrroline-5-carboxylate. L-Glutamate 5-semialdehyde <=> (S)-1-Pyrroline-5-carboxylate + H2O (R03314). Non-enzymatic.
Step 4: (S)-1-Pyrroline-5-carboxylate <=> L-Proline. L-Proline + NADP+ <=> (S)-1-Pyrroline-5-carboxylate + NADPH + H+ (R01251, EC 1.5.1.2). Catalysed by pyrroline-5-carboxylate reductase: CHX26_07090.

Reaction sequence 35:
Step 1: alpha-D-Glucose <=> alpha-D-Glucose 6-phosphate. ATP + alpha-D-Glucose <=> ADP + alpha-D-Glucose 6-phosphate (R01786, EC 2.7.1.2). Catalysed by glucokinase: CHX26_06590.
Step 2: alpha-D-Glucose 6-phosphate <=> D-Glucose 1-phosphate. D-Glucose 1-phosphate <=> alpha-D-Glucose 6-phosphate (R00959, EC 5.4.2.2). Catalysed by phosphoglucomutase: CHX26_06415.
Step 3: D-Glucose 1-phosphate <=> UDP-glucose. Reaction R00289 (CHX26_02585), as in step 1 of reaction sequence 26.

Reaction sequence 36:
Step 1: Phosphatidate <=> CDP-diacylglycerol. CTP + Phosphatidate <=> Diphosphate + CDP-diacylglycerol (R01799, EC 2.7.7.41). Catalysed by phosphatidate cytidylyltransferase: CHX26_08495.
Step 2: CDP-diacylglycerol <=> Phosphatidylserine. CDP-diacylglycerol + L-Serine <=> CMP + Phosphatidylserine (R01800, EC 2.7.8.8). Catalysed by CDP-diacylglycerol---serine O-phosphatidyltransferase: pssA (CHX26_08465).
Step 3: Phosphatidylserine <=> Phosphatidylethanolamine. Phosphatidylserine <=> Phosphatidylethanolamine + CO2 (R02055, EC 4.1.1.65). Catalysed by phosphatidylserine decarboxylase: CHX26_08460, psd (CHX26_12865).

Reaction sequence 37:
Step 1: Carbamoyl phosphate + L-Ornithine <=> L-Citrulline. Carbamoyl phosphate + L-Ornithine <=> Orthophosphate + L-Citrulline (R01398, EC 2.1.3.3). Catalysed by ornithine carbamoyltransferase: argF (CHX26_01490).
Step 2: L-Citrulline + L-Aspartate <=> N-(L-Arginino)succinate. ATP + L-Citrulline + L-Aspartate <=> AMP + Diphosphate + N-(L-Arginino)succinate (R01954, EC 6.3.4.5). Catalysed by argininosuccinate synthase: CHX26_12420.
Step 3: N-(L-Arginino)succinate <=> L-Arginine + Fumarate. N-(L-Arginino)succinate <=> Fumarate + L-Arginine (R01086, EC 4.3.2.1). Catalysed by argininosuccinate lyase: argH (CHX26_07300).

Reaction sequence 38:
Step 1: D-Fructose 6-phosphate <=> D-Mannose 6-phosphate. D-Mannose 6-phosphate <=> D-Fructose 6-phosphate (R00772, EC 5.3.1.8). Catalysed by mannose-6-phosphate isomerase: CHX26_04235.
Step 2: D-Mannose 6-phosphate <=> D-Mannose 1-phosphate (R01818, EC 5.4.2.8). Catalysed by phosphomannomutase: CHX26_00875.
Step 3: D-Mannose 1-phosphate <=> GDP-mannose. GTP + D-Mannose 1-phosphate <=> Diphosphate + GDP-mannose (R00885, EC 2.7.7.13). Catalysed by mannose-1-phosphate guanylyltransferase: CHX26_04230.

Reaction sequence 39:
Step 1: L-Serine <=> O-Acetyl-L-serine. L-Serine + Acetyl-CoA <=> O-Acetyl-L-serine + CoA (R00586, EC 2.3.1.30). Catalysed by serine O-acetyltransferase: CHX26_13450.
Step 2: O-Acetyl-L-serine + Hydrogen sulfide <=> L-Cysteine. O-Acetyl-L-serine + Hydrogen sulfide <=> L-Cysteine + Acetate (R00897, EC 2.5.1.47). Catalysed by cysteine synthase: CHX26_06985, cysK (CHX26_10820).

Reaction sequence 40:
Step 1: L-Glutamate <=> gamma-L-Glutamyl-L-cysteine. ATP + L-Glutamate + L-Cysteine <=> ADP + Orthophosphate + gamma-L-Glutamyl-L-cysteine (R00894, EC 6.3.2.2). Catalysed by glutamate---cysteine ligase: CHX26_08030.
Step 2: gamma-L-Glutamyl-L-cysteine <=> Glutathione. ATP + gamma-L-Glutamyl-L-cysteine + Glycine <=> ADP + Orthophosphate + Glutathione (R00497, EC 6.3.2.3). Catalysed by glutathione synthase: CHX26_10905.

Reaction sequence 41:
Step 1: alpha-D-Galactose <=> alpha-D-Galactose 1-phosphate. ATP + alpha-D-Galactose <=> ADP + alpha-D-Galactose 1-phosphate (R01092, EC 2.7.1.6). Catalysed by galactokinase: galK (CHX26_05100).
Step 2: alpha-D-Galactose 1-phosphate <=> UDP-alpha-D-galactose. UDP-glucose + alpha-D-Galactose 1-phosphate <=> D-Glucose 1-phosphate + UDP-alpha-D-galactose (R00955, EC 2.7.7.12). Catalysed by UDPglucose--hexose-1-phosphate uridylyltransferase: CHX26_05095.

Reaction sequence 42:
Step 1: (S)-Malate <=> Pyruvate + CO2. (S)-Malate + NADP+ <=> Pyruvate + CO2 + NADPH + H+ (R00216, EC 1.1.1.40). Catalysed by malate dehydrogenase (oxaloacetate-decarboxylating)(NADP+): CHX26_01630.
Step 2: Pyruvate <=> Phosphoenolpyruvate. ATP + Pyruvate + Orthophosphate <=> AMP + Phosphoenolpyruvate + Diphosphate (R00206, EC 2.7.9.1). Catalysed by pyruvate, orthophosphate dikinase: CHX26_10785.

Reaction sequence 43:
Step 1: Starch <=> D-Glucose 1-phosphate. Starch + Orthophosphate <=> Amylose + D-Glucose 1-phosphate (R02111, EC 2.4.1.1). Catalysed by glycogen phosphorylase: CHX26_06435; 4-alpha-glucanotransferase: malQ (CHX26_06440); glycogen debranching enzyme: glgX (CHX26_06410).
Step 2: D-Glucose 1-phosphate <=> D-Glucose 6-phosphate (R08639, EC 5.4.2.2). Catalysed by phosphoglucomutase: CHX26_06415.

Reaction sequence 44:
Step 1: L-Proline <=> (S)-1-Pyrroline-5-carboxylate. L-Proline + Quinone <=> (S)-1-Pyrroline-5-carboxylate + Hydroquinone (R01253, EC 1.5.5.2). Catalysed by RHH-type transcriptional regulator, proline utilization regulon repressor / proline dehydrogenase / delta 1-pyrroline-5-carboxylate dehydrogenase: CHX26_03635.
Step 2: (S)-1-Pyrroline-5-carboxylate <=> L-Glutamate 5-semialdehyde. L-Glutamate 5-semialdehyde <=> (S)-1-Pyrroline-5-carboxylate + H2O (R03314). Non-enzymatic.
Step 3: L-Glutamate 5-semialdehyde <=> L-Glutamate. L-Glutamate 5-semialdehyde + NADP+ + H2O <=> L-Glutamate + NADPH + H+ (R13148, EC 1.2.1.88). Catalysed by RHH-type transcriptional regulator, proline utilization regulon repressor / proline dehydrogenase / delta 1-pyrroline-5-carboxylate dehydrogenase: CHX26_03635.

Reaction sequence 45:
Step 1: UDP-glucose <=> UDP-glucuronate. UDP-glucose + H2O + 2 NAD+ <=> UDP-glucuronate + 2 NADH + 2 H+ (R00286, EC 1.1.1.22). Catalysed by UDPglucose 6-dehydrogenase: CHX26_14900.
Step 2: UDP-glucuronate <=> UDP-D-galacturonate (R01385, EC 5.1.3.6). Catalysed by UDP-glucuronate 4-epimerase: CHX26_02150.

Reaction sequence 46:
Step 1: UDP-N-acetyl-alpha-D-glucosamine <=> UDP-N-acetyl-D-mannosamine (R00420, EC 5.1.3.14). Catalysed by UDP-N-acetylglucosamine 2-epimerase (non-hydrolysing): CHX26_08900.
Step 2: UDP-N-acetyl-D-mannosamine <=> UDP-N-acetyl-D-mannosaminouronate. UDP-N-acetyl-D-mannosamine + 2 NAD+ + H2O <=> UDP-N-acetyl-D-mannosaminouronate + 2 NADH + 2 H+ (R03317, EC 1.1.1.336). Catalysed by UDP-N-acetyl-D-mannosaminuronic acid dehydrogenase: CHX26_08905.

Reaction sequence 47 (genes listed for only part of it):
Step 1: Palmitoyl-CoA <=> trans-Hexadec-2-enoyl-CoA. Palmitoyl-CoA + FAD <=> trans-Hexadec-2-enoyl-CoA + FADH2 (R01279, EC 1.3.8.7, 1.3.8.8). Catalysed by acyl-CoA dehydrogenase: CHX26_03700, CHX26_05715, CHX26_11220, CHX26_14410; long-chain-acyl-CoA dehydrogenase: CHX26_04370.
Step 2: trans-Hexadec-2-enoyl-CoA <=> (S)-3-Hydroxyhexadecanoyl-CoA. (S)-3-Hydroxyhexadecanoyl-CoA <=> trans-Hexadec-2-enoyl-CoA + H2O (R04738, EC 4.2.1.17). Catalysed by enoyl-CoA hydratase: CHX26_00315.
Step 3: (S)-3-Hydroxyhexadecanoyl-CoA <=> 3-Oxopalmitoyl-CoA. Reaction R04737. No gene is listed for this step.
Step 4: 3-Oxopalmitoyl-CoA <=> Tetradecanoyl-CoA + Acetyl-CoA. Tetradecanoyl-CoA + Acetyl-CoA <=> CoA + 3-Oxopalmitoyl-CoA (R03991, EC 2.3.1.16). Catalysed by acetyl-CoA acyltransferase: CHX26_05255, CHX26_06710, CHX26_09765.
Step 5: Tetradecanoyl-CoA <=> trans-Tetradec-2-enoyl-CoA. Tetradecanoyl-CoA + FAD <=> trans-Tetradec-2-enoyl-CoA + FADH2 (R03990, EC 1.3.8.7, 1.3.8.8). Catalysed by acyl-CoA dehydrogenase: CHX26_03700, CHX26_05715, CHX26_11220, CHX26_14410; long-chain-acyl-CoA dehydrogenase: CHX26_04370.
Step 6: trans-Tetradec-2-enoyl-CoA <=> (S)-3-Hydroxytetradecanoyl-CoA. (S)-3-Hydroxytetradecanoyl-CoA <=> trans-Tetradec-2-enoyl-CoA + H2O (R04740, EC 4.2.1.17). Catalysed by enoyl-CoA hydratase: CHX26_00315.
Step 7: (S)-3-Hydroxytetradecanoyl-CoA <=> 3-Oxotetradecanoyl-CoA. Reaction R04739. No gene is listed for this step.
Step 8: 3-Oxotetradecanoyl-CoA <=> Lauroyl-CoA + Acetyl-CoA. Lauroyl-CoA + Acetyl-CoA <=> CoA + 3-Oxotetradecanoyl-CoA (R03858, EC 2.3.1.16). Catalysed by acetyl-CoA acyltransferase: CHX26_05255, CHX26_06710, CHX26_09765.
Step 9: Lauroyl-CoA <=> 2-trans-Dodecenoyl-CoA. Lauroyl-CoA + FAD <=> 2-trans-Dodecenoyl-CoA + FADH2 (R03857, EC 1.3.8.7, 1.3.8.8). Catalysed by acyl-CoA dehydrogenase: CHX26_03700, CHX26_05715, CHX26_11220, CHX26_14410; long-chain-acyl-CoA dehydrogenase: CHX26_04370.
Step 10: 2-trans-Dodecenoyl-CoA <=> (S)-3-Hydroxydodecanoyl-CoA. (S)-3-Hydroxydodecanoyl-CoA <=> 2-trans-Dodecenoyl-CoA + H2O (R04170, EC 4.2.1.17). Catalysed by enoyl-CoA hydratase: CHX26_00315.
Step 11: (S)-3-Hydroxydodecanoyl-CoA <=> 3-Oxododecanoyl-CoA. Reaction R04741. No gene is listed for this step.

The pathway described above: Metabolic pathways - Porphyrobacter sp. HT-58-2
KEGG pathway phz01100
